EMBL GEMs Lachnoanaerobaculum saburreum DNF00896: Lysine biosynthesis
Organism: Lachnoanaerobaculum saburreum DNF00896
3 reactions and 1 gene.
The model file names no subsystems; reactions are grouped by the subsystem or pathway that their identifiers have in BiGG, VMH, KEGG or MetaCyc, so a group may be only a fragment of its pathway.

1. L-2,3,4,5-tetrahydrodipicolinate N2-acetyltransferase, EC 2.3.1.89
   Acetyl-CoA + H2O + 2,3,4,5-Tetrahydrodipicolinate → Coenzyme A + N-Acetyl-L-2-amino-6-oxopimelate  (cytosol)

2. E N-acetyl-L,L-diaminopimelate aminotransferase, EC 2.6.1.-
   L-Glutamate + N-Acetyl-L-2-amino-6-oxopimelate ⇌ 2-Oxoglutarate + N6-Acetyl-LL-2,6-diaminoheptanedioate  (cytosol)
   Genes: WP_060930833.1

3. N-acetyl-L,L-diaminopimelate deacetylase, EC 3.5.1.47
   H2O + N6-Acetyl-LL-2,6-diaminoheptanedioate ⇌ LL-2,6-Diaminoheptanedioate + Acetate  (cytosol)